Organism: Escherichia coli K-12 MG1655
Source: ECMDB

Reactions of these enzymes among the pathway's metabolites:
1. Dihydroxyacetone phosphate + Hydrogen Ion + NADPH => NADP + Glycerol 3-phosphate; enzyme: Glycerol-3-phosphate dehydrogenase [NAD(P)+] (gpsA)
2. DG(19:1(9Z)/18:1(9Z)/0:0) + Hydrogen Ion + Cytidine triphosphate => Pyrophosphate + CDP-DG(19:1(9Z)/18:1(9Z)); enzyme: Phosphatidate cytidylyltransferase (cdsA)
3. CDP-DG(19:1(9Z)/18:1(9Z)) + Glycerol 3-phosphate => Hydrogen Ion + Cytidine monophosphate + PGP(18:1(9Z)/18:1(9Z)); enzyme: CDP-diacylglycerol--glycerol-3-phosphate 3-phosphatidyltransferase (pgsA)
4. CDP-DG(19:1(9Z)/18:1(9Z)) + Glycerol 3-phosphate => PGP(16:0/16:0) + Cytidine monophosphate + Hydrogen Ion; enzyme: CDP-diacylglycerol--glycerol-3-phosphate 3-phosphatidyltransferase (pgsA)
5. PGP(16:0/16:0) + Water => PG(15:0/16:1) + Phosphate; enzyme: Phosphatidylglycerophosphatase A (pgpA), Phosphatidylglycerophosphatase B (pgpB)

Proteins:
1-acyl-sn-glycerol-3-phosphate acyltransferase (plsC, b3018, P26647); Acyl carrier protein (acpP, b1094, P0A6A8); CDP-diacylglycerol--glycerol-3-phosphate 3-phosphatidyltransferase (pgsA, b1912, P0ABF8); CDP-diacylglycerol--serine O-phosphatidyltransferase (pssA, b2585, P23830); Cardiolipin synthase C (clsC, b1046, P75919); Glycerol-3-phosphate acyltransferase (plsB, b4041, P0A7A7); Glycerol-3-phosphate dehydrogenase [NAD(P)+] (gpsA, b3608, P0A6S7); Phosphatidate cytidylyltransferase (cdsA, b0175, P0ABG1); Phosphatidylglycerophosphatase A (pgpA, b0418, P18200); Phosphatidylglycerophosphatase B (pgpB, b1278, P0A924); Phosphatidylserine decarboxylase proenzyme (psd, b4160, P0A8K1)

Metabolites:
CDP-DG(15:0cyclo/14:0); CDP-DG(19:1(9Z)/18:1(9Z)); CL(16:0/15:0cyclo/15:0cyclo/14:0); Carbon dioxide; Coenzyme A; Cytidine monophosphate; Cytidine triphosphate; DG(15:0cyclo/14:0/0:0); DG(19:1(9Z)/18:1(9Z)/0:0); Dihydroxyacetone phosphate; Ethanolamine; Glycerol 3-phosphate; Hydrogen ion; L-Serine; LPA(18:1(9Z)/0:0); NADP; NADPH; Octadecenoyl-CoA (N-C18:1CoA); PE(15:0cyclo/14:0(3-OH)); PG(15:0/16:1); PGP(16:0/16:0); PGP(18:1(9Z)/18:1(9Z)); PS(15:0cyclo/14:0(3-OH)); PS(19:iso/18:1(9Z)); Phosphate; Pyrophosphate; Stearoyl-CoA; Water

Pathway: phospholipid biosynthesis CL(16:0/15:0cyclo/15:0cyclo/14:0) (PW001221)